One subsystem of AGORA2 Enterococcus faecalis B4969, a genome-scale metabolic model of Enterococcus faecalis B4969, version 2.01: 22 reactions and 17 genes.

1. 4-amino-4-deoxychorismate synthase, EC 2.6.1.85
   chorismate + L-glutamine -> 4-amino-4-deoxychorismate + L-glutamate  (cytosol)

2. 4-aminobenzoate synthase, EC 4.1.3.38
   4-amino-4-deoxychorismate -> 4-Aminobenzoate + H+ + Pyruvate  (cytosol)

3. dihydropteroate synthase, EC 2.5.1.15
   2-Amino-4-hydroxy-6-hydroxymethyl-7,8-dihydropteridine + 4-Aminobenzoate -> Dihydropteroate + H2O  (cytosol)
   Genes: SQS_RS06890

4. dihydrofolate synthase, EC 6.3.2.12
   ATP + Dihydropteroate + L-glutamate -> ADP + 7,8-Dihydrofolate + H+ + phosphate  (cytosol)
   Genes: 1157411.3.2749_11_19.peg

5. dihydrofolate reductase, EC 1.5.1.3
   7,8-Dihydrofolate + NADP+ <-> Folate + NADPH  (cytosol)
   Genes: SQS_RS08765 or SQS_RS14330

6. Dihydrofolate Reductase, EC 1.5.1.3
   7,8-Dihydrofolate + H+ + NADPH <-> NADP+ + 5,6,7,8-Tetrahydrofolate  (cytosol)
   Genes: 1157411.3.1534_12.peg or 1157411.3.284_12.peg or 1157411.3.3286_12.peg

7. TetrahydrofolateL-glutamate gamma-ligase (ADP-forming), EC 6.3.2.17
   ATP + L-glutamate + 5,6,7,8-Tetrahydrofolate -> ADP + H+ + phosphate + Tetrahydrofolyl-[Glu](2)  (cytosol)
   Genes: 1157411.3.2749_11_19.peg

8. Formate-Tetrahydrofolate Ligase, EC 6.3.2.17
   ATP + Formate + 5,6,7,8-Tetrahydrofolate -> 10-Formyltetrahydrofolate + ADP + phosphate  (cytosol)
   Genes: SQS_RS15030

9. Folylpolyglutamate Synthetase (10Fthf), EC 6.3.2.17
   10-Formyltetrahydrofolate + ATP + 4 L-glutamate -> 10-formyltetrahydrofolate-[Glu](5) + ADP + 3 H2O + H+ + phosphate  (cytosol)
   Genes: SQS_RS20500 and SQS_RS20500

10. Methenyltetrahydrofolate Cyclohydrolase, EC 3.5.4.9
   H2O + 5,10-Methenyltetrahydrofolate <-> 10-Formyltetrahydrofolate + H+  (cytosol)
   Genes: SQS_RS15030 or (SQS_RS11325 and SQS_RS11325)

11. dihydropteroate synthase, EC 2.5.1.15
   2-Amino-4-hydroxy-6-hydroxymethyl-7,8-dihydropteridine diphosphate + 4-Aminobenzoate -> Dihydropteroate + Diphosphate  (cytosol)
   Genes: 1157411.3.3139.peg

12. alkaline phosphatase (Dihydroneopterin), EC 3.1.3.1
   7,8-dihydroneopterin 3-triphosphate(4-) + 3 H2O -> Dihydroneopterin + 2 H+ + 3 phosphate  (cytosol)
   Genes: SQS_RS05550

13. dihydroneopterin aldolase, EC 4.1.2.25
   Dihydroneopterin -> 2-Amino-4-hydroxy-6-hydroxymethyl-7,8-dihydropteridine + glycolaldehyde  (cytosol)
   Genes: 1157411.3.3143_7.peg

14. 2-amino-4-hydroxy-6-hydroxymethyldihydropteridine diphosphokinase, EC 2.7.6.3
   2-Amino-4-hydroxy-6-hydroxymethyl-7,8-dihydropteridine + ATP -> 2-Amino-4-hydroxy-6-hydroxymethyl-7,8-dihydropteridine diphosphate + AMP + H+  (cytosol)
   Genes: 1157411.3.3142.peg

15. Meso-diaminopimelate D-dehydrogenase, EC 1.4.1.16
   meso-2,6-Diaminoheptanedioate + H2O + NADP+ <-> H+ + L-2-Amino-6-oxopimelate + NADPH + Ammonium  (cytosol)
   Genes: 1157411.3.1466.peg

16. 5-Formethyltetrahydrofolate Cyclo-Ligase, EC 6.3.3.2
   5-formyltetrahydrofolate(2-) + ATP -> ADP + 5,10-Methenyltetrahydrofolate + phosphate  (cytosol)
   Genes: SQS_RS19665

17. Methylenetetrahydrofolate Dehydrogenase (NADP), EC 1.5.1.5
   5,10-Methylenetetrahydrofolate + NADP+ <-> 5,10-Methenyltetrahydrofolate + NADPH  (cytosol)
   Genes: SQS_RS11325 and SQS_RS11325

18. methylenetetrahydrofolate reductase NADPH2, EC 1.5.1.20
   5-Methyltetrahydrofolate + NADP+ <-> 2 H+ + 5,10-Methylenetetrahydrofolate + NADPH  (cytosol)

19. GTP 7, 8-8, 9-Dihydrolase, EC 3.5.4.16
   GTP + H2O -> Formamidopyrimidine nucleoside triphosphate  (cytosol)
   Genes: SQS_RS06900

20. Formamidopyrimidine Nucleoside Triphosphate 7, 8-8, 9-Dihydrolase, EC 3.5.4.16
   Formamidopyrimidine nucleoside triphosphate + H2O -> 2,5-Diaminopyrimidine nucleoside triphosphate + Formate + H+  (cytosol)
   Genes: SQS_RS06900

21. GTP 7, 8-8, 9-Dihydrolase, EC 3.5.4.16
   2,5-Diaminopyrimidine nucleoside triphosphate -> 2,5-Diamino-6-(5-triphosphoryl-3,4-trihydroxy-2-oxopentyl)- amino-4-oxopyrimidine  (cytosol)
   Genes: SQS_RS06900

22. 2-Amino-4-Hydroxy-6- (Erythro-1, 2, 3-Trihydroxypropyl) Dihydropteridine Triphosphate 7, 8-8, 9-Dihydrolase, EC 3.5.4.16
   7,8-dihydroneopterin 3-triphosphate(4-) + H2O -> 2,5-Diamino-6-(5-triphosphoryl-3,4-trihydroxy-2-oxopentyl)- amino-4-oxopyrimidine  (cytosol)
   Genes: SQS_RS06900

Genes: SQS_RS05550, 1157411.3.1466.peg, SQS_RS08765, SQS_RS14330, 1157411.3.1534_12.peg, 1157411.3.284_12.peg, 1157411.3.3286_12.peg, 1157411.3.2749_11_19.peg, 1157411.3.3143_7.peg, SQS_RS06890, 1157411.3.3139.peg, SQS_RS20500, SQS_RS19665, SQS_RS15030, 1157411.3.3142.peg, SQS_RS11325, SQS_RS06900

Subsystem: Folate metabolism